Amino sugar and nucleotide sugar metabolism in Weeksella virosa
Subsystem of 1014.5 (emmamglass/ProbioticsAndWomensHealth), a genome-scale metabolic model of Weeksella virosa. It holds 15 reactions and 16 genes.
The model file names no subsystems; reactions are grouped by the subsystem or pathway that their identifiers have in BiGG, VMH, KEGG or MetaCyc, so a group may be only a fragment of its pathway.
Gene identifiers with a prefix, such as bty:Btoyo_0985, appear to be sequence matches in KEGG and can belong to other species.

reaction | equation | compartment | EC | gene rule | PMID
rxn16543_c: Udp-N-Acetylglucosamine Hydro-Lyase (Inverting; Udp-2-Acetamido-2,6-Dideoxy-Beta-L-Arabino-Hexos-4-Ulose-Forming) | UDP-N-acetylglucosamine -> UDP-2-acetamido-2,6-dideoxy-beta-L-arabino-4-hexulose + H2O | cytosol | 4.2.1.115 | bty:Btoyo_0985 or dal:Dalk_0626 | -
rxn07474_c: rxn07474 | UDP-L-Ara4O + L-Glutamate <-> UDP-L-Ara4N + 2-Oxoglutarate | cytosol | 2.6.1.87, 2.6.1.92 | hpak:JT17_03390 | -
rxn00298_c: UDP-N-acetyl-D-glucosamine:NAD+ 6-oxidoreductase | H2O + 2 NAD + UDP-N-acetylglucosamine <-> UDP-N-acetyl-D-glucosaminouronate + 2 NADH + 3 H+ | cytosol | 1.1.1.136 | hsc:HVS_10085 | -
rxn15005_c: chitobiose N-acetylglucosaminohydrolase | Chitobiose + H2O <-> 2 N-Acetyl-beta-D-glucosamine | cytosol | 3.2.1.52 | gdj:Gdia_1396 or abra:BN85314460 or ecog:FIV45_17100 or wvi:Weevi_1704 | -
rxn07476_c: Udp-4-Deoxy-4-Formamido-L-Arabinose:Undecaprenyl-Phosphate 4-Deoxy-4-Formamido-L-Arabinosyltransferase | UDP-L-Ara4FN + H+ + Undecaprenylphosphate <-> Undecaprenyl phosphate alpha-L-Ara4FN + UDP | cytosol | 2.4.2.-, 2.7.8.30 | dao:Desac_2864 | -
rxn02432_c: CDP-4-dehydro-3,6-dideoxy-D-glucose:NAD+ 3-oxydoreductase | CDP-4-dehydro-3,6-dideoxy-D-glucose + H2O + NAD <-> CDP-4-dehydro-6-deoxy-D-glucose + NADH + H+ | cytosol | 1.17.1.1 | crz:D1345_04370 | -
rxn02433_c: CDP-4-dehydro-3,6-dideoxy-D-glucose:NADP+ 3-oxydoreductase | H2O + NADP + CDP-4-dehydro-3,6-dideoxy-D-glucose <-> NADPH + H+ + CDP-4-dehydro-6-deoxy-D-glucose | cytosol | 1.17.1.1 | crz:D1345_04370 | -
rxn00461_c: Phosphoenolpyruvate:Udp-N-Acetyl-D-Glucosamine 1-Carboxyvinyl-Transferase | UDP-N-acetylglucosamine + Phosphoenolpyruvate -> UDP-N-acetylglucosamine enolpyruvate + Phosphate | cytosol | 2.5.1.7 | wvi:Weevi_0200 | -
rxn02285_c: UDP-N-acetylmuramate:NADP+ oxidoreductase | NADP + UDP-MurNAc <-> NADPH + H+ + UDP-N-acetylglucosamine enolpyruvate | cytosol | 1.1.1.158, 1.3.1.98 | wvi:Weevi_1693 | -
rxn02284_c: UDP-N-acetylmuramate:NADP+ oxidoreductase | UDP-MurNAc + NAD <-> NADH + H+ + UDP-N-acetylglucosamine enolpyruvate | cytosol | 1.1.1.158, 1.3.1.98 | wvi:Weevi_1693 | -
rxn00297_c: UDP-N-acetyl-D-glucosamine 2-epimerase | UDP-N-acetylglucosamine <-> UDP-N-acetyl-D-mannosamine | cytosol | 5.1.3.14 | wvi:Weevi_0613 | -
rxn00295_c: UDP-N-acetyl-D-glucosamine 4-epimerase | UDP-N-acetylglucosamine <-> UDP-N-acetyl-D-galactosamine | cytosol | 5.1.3.2, 5.1.3.7 | wvi:Weevi_0963 | -
rxn04703_c: rxn04703 | H2O + 2 NAD + UDP-N-acetyl-D-galactosamine <-> UDP-N-acetyl-D-galactosaminuronic acid + 2 NADH + 3 H+ | cytosol | 1.1.1.- | wvi:Weevi_0962 | -
rxn00891_c: N-Acetyl-D-glucosamine amidohydrolase | N-Acetyl-D-glucosamine + H2O <-> GLUM + Acetate | cytosol | 3.5.1.33 | - | -
rxn31936_c: Atp:D-Glucosamine 6-Phosphotransferase | GLUM + ATP <-> ADP + H+ + D-Glucosamine phosphate | cytosol | 2.7.1.1, 2.7.1.8 | ran:Riean_1469 | -

Genes: bty:Btoyo_0985, dal:Dalk_0626, hpak:JT17_03390, hsc:HVS_10085, gdj:Gdia_1396, abra:BN85314460, ecog:FIV45_17100, wvi:Weevi_1704, dao:Desac_2864, crz:D1345_04370, ran:Riean_1469, wvi:Weevi_0962, wvi:Weevi_0200, wvi:Weevi_0613, wvi:Weevi_1693, wvi:Weevi_0963